SRR9222043.asm1 (Gibbons-Lab/2021_microbiome_course_data): Nitrogen metabolism
Organism: an organism or community that the file does not name
8 reactions and 5 genes.
The model file names no subsystems; reactions are grouped by the subsystem or pathway that their identifiers have in BiGG, VMH, KEGG or MetaCyc, so a group may be only a fragment of its pathway.

1. Allantoinase (ALLTN), EC 3.5.2.5
   Allantoin + H2O -> Allantoate + H+  (cytosol)
   Genes: k141_166_33
   Rhea 30819, 30820; MetaNetX MNXR95769

2. Nitrate reductase (NADH) (NITR), EC 1.7.1.1, 1.7.1.2
   H+ + NADH + Nitrate -> H2O + NAD+ + Nitrite  (cytosol)
   Genes: k141_194_25
   Rhea 17913, 17914; KEGG R00794; MetaNetX MNXR101964

3. Nitrite Reductase (Ubiquinole-8, periplasm) (NTRIR3pp)
   2 H+ [periplasm] + Nitrite [periplasm] + 3 Ubiquinol-8 [cytosol] -> 2 H2O [periplasm] + Ammonium [periplasm] + 3 Ubiquinone-8 [cytosol]
   Rhea 29155, 29156; MetaNetX MNXR102064

4. Ureidoglycolate hydrolase (UGLYCH), EC 3.5.1.116, 3.5.3.19
   H2O + 2 H+ + (-)-Ureidoglycolate -> CO2 + Glyoxylate + 2 Ammonium  (cytosol)
   Rhea 19809, 19810; KEGG R00469; MetaNetX MNXR105091

5. Urea carboxylase (UREASE), EC 6.3.4.6
   ATP + Bicarbonate + Urea <-> ADP + Allophanate + H+ + Phosphate  (cytosol)
   Genes: k141_128_5
   Rhea 20896, 20897; KEGG R00774; MetaNetX MNXR105149

6. Allophanate hydrolase (ALPHNH), EC 3.5.1.54
   Allophanate + H2O + 3 H+ -> 2 CO2 + 2 Ammonium  (cytosol)
   Genes: k141_128_5
   Rhea 19029, 19030; KEGG R00005; MetaNetX MNXR95786

7. Glutamate dehydrogenase (NAD) (GDH1), EC 1.4.1.2, 1.4.1.3, 1.4.1.4
   L-Glutamate + H2O + NAD+ <-> 2-Oxoglutarate + 2 H+ + NADH + Ammonia  (cytosol)
   Genes: k141_191_56
   Rhea 15133, 15134; KEGG R00243; MetaNetX MNXR100085

8. L-glutamate ferredoxin oxidoreductase (GLMS_syn), EC 1.4.7.1
   2-Oxoglutarate + 2 Reduced ferredoxin + L-Glutamine + 2 H+ -> 2 Oxidized ferredoxin + 2 L-Glutamate  (cytosol)
   Genes: k141_143_1
   KEGG R00021; MetaNetX MNXR100245